A KEGG organism pathway
Organism: Winogradskyella sp. J14-2 (Prokaryotes > Bacteria > Bacteroidota > Winogradskyella)
Projected from a reference pathway through KEGG orthologs, so not all of it need apply to this organism.

[Interactions and regulation (reference wiring, genes placed by orthology)]
  Orthophosphate is linked to BWZ20_03580 [phoR]/BWZ20_07320 [phoR]/BWZ20_05540 [phoR] (relation type not given).
  BWZ20_03580 [phoR]/BWZ20_07320 [phoR]/BWZ20_05540 [phoR] activates BWZ20_07325 [phoB1]/BWZ20_11200 [phoB1] by phosphorylation.
  BWZ20_12900 [nreC] induces expression of BWZ20_12900 [nreC].

[Genes]
  BWZ20_03580: two-component sensor histidine kinase [K07636; EC 2.7.13.3]
  BWZ20_07320: two-component sensor histidine kinase [K07636; EC 2.7.13.3]
  BWZ20_05540: hypothetical protein [K07636; EC 2.7.13.3]
  BWZ20_07325: DNA-binding response regulator [K07658]
  BWZ20_11200: DNA-binding response regulator [K07658]
  BWZ20_13100: heme A synthase [K02259; EC 1.17.99.9]
  BWZ20_03730: chromosomal replication initiation protein DnaA [K02313]
  BWZ20_04785: peptidase M15 [K08641; EC 3.4.13.22]
  BWZ20_14800: D-alanyl-D-alanine carboxypeptidase [K07260; EC 3.4.17.14]
  BWZ20_07485: two-component sensor histidine kinase [K13532; EC 2.7.13.3]
  BWZ20_11395: DNA-binding response regulator [K07689]
  BWZ20_12900: DNA-binding response regulator [K07696]
  BWZ20_06615: transcriptional regulator [K04751]
  BWZ20_12745: glutamine synthetase [K01915; EC 6.3.1.2]
  BWZ20_12750: glutamine synthetase type III [K01915; EC 6.3.1.2]
  BWZ20_14840: short-chain fatty acid transporter [K02106]
  BWZ20_02940: acetyl-CoA acetyltransferase [K00626; EC 2.3.1.9]
  BWZ20_07650: RNA polymerase sigma-54 factor [K03092]
  BWZ20_04020: transcriptional regulator [K10914]
  BWZ20_13860: cytochrome C oxidase Cbb3 [K15862; EC 7.1.1.9]
  BWZ20_13855: cytochrome C oxidase subunit IV [K00407]
  BWZ20_13850: cytochrome C oxidase subunit III [K00406]
  BWZ20_10670: transporter [K12340]
  BWZ20_05570: transporter [K12340]
  BWZ20_02060: sugar transporter [K01991]
  BWZ20_06260: ligand-binding protein [K01991]
  BWZ20_04275: sugar transporter [K01991]
  BWZ20_03735: protein-tyrosine-phosphatase [K25307; EC 3.1.3.48]
  BWZ20_06255: hypothetical protein [K16692; EC 2.7.10.3]
  BWZ20_02065: tyrosine protein kinase [K16692; EC 2.7.10.3]
  BWZ20_04270: sugar transporter [K16692; EC 2.7.10.3]
  BWZ20_06270: UDP-N-acetylglucosamine 2-epimerase (non-hydrolyzing) [K01791; EC 5.1.3.14]
  BWZ20_12410: anti-sigma factor [K07165]
  BWZ20_10995: hypothetical protein [K07165]

The pathway described above: Two-component system - Winogradskyella sp. J14-2
KEGG pathway wij02020
Class: Environmental Information Processing > Signal transduction
